One subsystem of The Consensus Genome-Scale Metabolic Model of Yeast (hongzhonglu/digital_cell_course), a genome-scale metabolic model of Saccharomyces cerevisiae S288C: 4 reactions and 3 genes.

1. aldehyde dehydrogenase (3-aminopropanal, NAD), EC 1.2.1.3
   3-aminopropanal + H2O + NAD -> beta-alanine + 2 H+ + NADH  (cytoplasm)
   Genes: HFD1 or ALD3 or ALD2
   Evidence: PMID 12586697
   KEGG R00904; MetaNetX MNXR95748

2. beta-alanine:2-oxoglutarate aminotransferase, EC 2.6.1.19, 2.6.1.55
   2-oxoglutarate + beta-alanine <-> L-glutamate + 3-oxopropanoate  (cytoplasm)
   KEGG R00908; MetaNetX MNXR95862
   Note: metabolites observed in metabolomics data (PR #156)

3. 3-Oxopropanoate:NAD+ oxidoreductase (decarboxylating, CoA-acetylating), EC 1.2.1.-, 1.2.1.18, 1.2.1.27
   coenzyme A + NAD + 3-oxopropanoate -> acetyl-CoA + carbon dioxide + NADH  (cytoplasm)
   KEGG R00705; MetaNetX MNXR101665
   Note: metabolites observed in metabolomics data (PR #156)

4. 3-Oxopropanoate:NADP+ oxidoreductase (decarboxylating, CoA-acetylating), EC 1.2.1.-, 1.2.1.18
   coenzyme A + NADP(+) + 3-oxopropanoate -> acetyl-CoA + carbon dioxide + NADPH  (cytoplasm)
   KEGG R00706; MetaNetX MNXR106650
   Note: metabolites observed in metabolomics data (PR #156)

Subsystem: Beta-alanine metabolism